One subsystem of Citrobacter_youngae_Metacyc (JunGeng/Microbiota-D3), a genome-scale metabolic model of Citrobacter youngae: 3 reactions and 3 genes.

reaction | equation | compartment | EC | gene rule | PMID
dGMP kinase;deoxyguanylate kinase | ATP + dGMP <=> ADP + dGDP | system | 2.7.4.13, 2.7.4.12 | WP_124021907.1 | -
dGDP kinase | ATP + dGDP => ADP + dGTP | system | 2.7.4.6 | adk [WP_003021773.1] or ndk [WP_003037710.1] | -
dADP kinase | ATP + dADP => ADP + dATP | system | 2.7.4.6 | ndk [WP_003037710.1] | -

Genes: WP_124021907.1, adk, ndk

Subsystem: purine deoxyribonucleosides salvage